v1 (niazchebuet/mazie_CH): Methane metabolism
Organism: Zea mays
19 reactions and 21 genes.
The model file names no subsystems; reactions are grouped by the subsystem or pathway that their identifiers have in BiGG, VMH, KEGG or MetaCyc, so a group may be only a fragment of its pathway.

- NADP + Carboxyl-Group <-> H+ + NADPH + CO2 in the  Bundle sheath plastid. formate NADP+ oxidoreductase, encoded by LOC103651348.
- NAD + Methanol <-> H+ + NADH + Formaldehyde in the  Bundle sheath cytosol. methanol NAD+ oxidoreductase, encoded by LOC100285398.
- NAD + Methanol <-> H+ + NADH + Formaldehyde in the  Mesophyll cytosol. methanol NAD+ oxidoreductase, encoded by LOC100285398.
- NAD + Methanol -> NADH + H+ + Formaldehyde in the  Mesophyll plastid. methanol NAD+ oxidoreductase, encoded by LOC100285398.
- Oxygen + Methanol <-> Hydrogen Peroxide + Formaldehyde in the  Mesophyll plastid. Methanol oxygen oxidereductase, no gene assigned.
- Oxygen + Methanol <-> Hydrogen Peroxide + Formaldehyde in the  Bundle Sheath Peroxisome. Methanol oxygen oxidereductase, no gene assigned.
- ATP + D-Fructose 6-Phosphate -> ADP + D-Fructose 1,6-Bisphosphate in the  Mesophyll plastid. ATP D-fructose-6-phosphate 1-phosphotransferase, encoded by LOC103647427.
- H2O + D-Fructose 1,6-Bisphosphate -> Orthophosphate + D-Fructose 6-Phosphate in the  Bundle sheath plastid. D-Fructose-1,6-bisphosphate 1-phosphohydrolase, encoded by LOC100284739.
- D-Fructose 1,6-Bisphosphate <-> Dihydroxy-Acetone-Phosphate + D-Glyceraldehyde 3-Phosphate in the  Bundle sheath plastid. D-fructose-1,6-bisphosphate D-glyceraldehyde-3-phosphate-lyase (glycerone-phosphate-forming), encoded by LOC100286050 or LOC100273196 or LOC542261 or LOC100272913 or LOC103642011 or LOC100037740 or LOC100384217 or GRMZM2G353125 or LOC100273196 or GRMZM2G345493 or LOC100502020 or LOC100280420 or LOC100280420 or LOC103626522 or GRMZM2G407406 or LOC100272845 or LOC542261.
- H2O + 5,10-Methenyltetrahydromethanopterin <-> H+ + 5-Formyl-5,6,7,8-Tetrahydromethanopterin in the  Bundle sheath cytosol. 5,10-Methenyltetrahydromethanopterin 10-hydrolase (decyclizing), encoded by AC186493.4_FGP002 or AC207620.2_FGP007.
- H2O + 5,10-Methenyltetrahydromethanopterin <-> H+ + 5-Formyl-5,6,7,8-Tetrahydromethanopterin in the  Mesophyll cytosol. 5,10-Methenyltetrahydromethanopterin 10-hydrolase (decyclizing), encoded by AC186493.4_FGP002 or AC207620.2_FGP007.
- (2R)-O-Phospho-3-Sulfolactate <-> Phospho-Enol-Pyruvate + Sulfite in the  Bundle sheath cytosol. (2R)-O-phospho-3-sulfolactate sulfo-lyase, encoded by LOC100283358.
- (2R)-O-Phospho-3-Sulfolactate <-> Phospho-Enol-Pyruvate + Sulfite in the  Mesophyll cytosol. (2R)-O-phospho-3-sulfolactate sulfo-lyase, encoded by LOC100283358.
- ATP + D-Fructose 6-Phosphate -> ADP + D-Fructose 1,6-Bisphosphate in the  Bundle sheath cytosol. ATP D-fructose-6-phosphate 1-phosphotransferase, encoded by LOC103647427.
- H2O + D-Fructose 1,6-Bisphosphate -> Orthophosphate + D-Fructose 6-Phosphate in the  Bundle sheath cytosol. D-Fructose-1,6-bisphosphate 1-phosphohydrolase, encoded by LOC100284739.
- D-Fructose 1,6-Bisphosphate <-> Dihydroxy-Acetone-Phosphate + D-Glyceraldehyde 3-Phosphate in the  Bundle sheath cytosol. D-fructose-1,6-bisphosphate D-glyceraldehyde-3-phosphate-lyase (glycerone-phosphate-forming), encoded by LOC100286050 or LOC100273196 or LOC542261 or LOC100272913 or LOC103642011 or LOC100037740 or LOC100384217 or GRMZM2G353125 or LOC100273196 or GRMZM2G345493 or LOC100502020 or LOC100280420 or LOC100280420 or LOC103626522 or GRMZM2G407406 or LOC100272845 or LOC542261.
- ATP + D-Fructose 6-Phosphate -> ADP + D-Fructose 1,6-Bisphosphate in the  Mesophyll cytosol. ATP D-fructose-6-phosphate 1-phosphotransferase, encoded by LOC103647427.
- H2O + D-Fructose 1,6-Bisphosphate -> Orthophosphate + D-Fructose 6-Phosphate in the  Mesophyll cytosol. D-Fructose-1,6-bisphosphate 1-phosphohydrolase, encoded by LOC100284739.
- D-Fructose 1,6-Bisphosphate <-> Dihydroxy-Acetone-Phosphate + D-Glyceraldehyde 3-Phosphate in the  Mesophyll cytosol. D-fructose-1,6-bisphosphate D-glyceraldehyde-3-phosphate-lyase (glycerone-phosphate-forming), encoded by LOC100286050 or LOC100273196 or LOC542261 or LOC100272913 or LOC103642011 or LOC100037740 or LOC100384217 or GRMZM2G353125 or LOC100273196 or GRMZM2G345493 or LOC100502020 or LOC100280420 or LOC100280420 or LOC103626522 or GRMZM2G407406 or LOC100272845 or LOC542261.